Results_151012_ethanol_0.25_iMM904_NADcorrected_1127_FTHFLm_g_m_n_c (tlawrence3/Tasmanian-Devil): Thiamine metabolism
Organism: Saccharomyces cerevisiae S288C
3 reactions and 1 gene.
The model file names no subsystems; reactions are grouped by the subsystem or pathway that their identifiers have in BiGG, VMH, KEGG or MetaCyc, so a group may be only a fragment of its pathway.

reaction | equation | compartment | EC | gene rule | PMID
Thiamin phosphatase | Thiamin_monophosphate => Thiamin | cytosol | 3.1.3.2 | - | -
Thiamine diphosphokinase | Thiamin => Thiamine_diphosphate | cytosol | 2.7.6.2 | THI80 [YOR143C] | -
Thiamine diphosphate kinase | Thiamine_diphosphate => Thiamin_triphosphate | cytosol | 2.7.4.15, 2.7.6.2 | THI80 [YOR143C] | -